ammonia assimilation cycle II in an organism or community that the file does not name
Subsystem of output (mishakula-group/BioEMMA_article), a genome-scale metabolic model of an organism or community that the file does not name. It holds 5 reactions and 6 genes.

1. glutamine synthetase, putative (rxn31278_c0), EC 6.3.1.2
   NH3 + ATP + Undecaprenyl-diphospho-N-acetylmuramoyl-(N-acetylglucosamine)-L-alanyl-D-glutamyl-L-lysyl-D-alanyl-D-alanine => Phosphate + H+ + ADP + Undecaprenyl-diphospho-N-acetylmuramoyl-(N-acetylglucosamine)-L-alanyl-D-glutaminyl-L-lysyl-D-alanyl-D-alanine  (cytosol)
   Genes: BJKHBEAE_03571

2. glutamine synthetase, putative (rxn31279_c0), EC 6.3.1.2
   NH3 + ATP + Undecaprenyl-diphospho-N-acetylmuramoyl--N-acetylglucosamine-L-ala-D-glu-meso-2-6-diaminopimeloyl-D-ala-D-ala => Phosphate + H+ + ADP + Undecaprenyl-diphospho-N-acetylmuramoyl-(N-acetylglucosamine)-L-alanyl-D-glutaminyl-meso-2,6-diaminopimeloyl-D-alanyl-D-alanine  (cytosol)
   Genes: BJKHBEAE_03571

3. L-Glutamate:NADP+ oxidoreductase (deaminating) (rxn00184_c0), EC 1.4.1.3, 1.4.1.4
   H2O + NADP + L-Glutamate <=> H+ + NH3 + NADPH + 2-Oxoglutarate  (cytosol)
   Genes: ((BJKHBEAE_01239 or BJKHBEAE_02016 or BJKHBEAE_02348) and BJKHBEAE_02015) or BJKHBEAE_00227

4. L-Glutamate:ferredoxin oxidoreductase (transaminating) (rxn05760_c0), EC 1.4.7.1
   2 H+ + 2-Oxoglutarate + L-Glutamine + 2 Reducedferredoxin => 2 L-Glutamate + 2 Oxidizedferredoxin  (cytosol)
   Genes: BJKHBEAE_02015

5. L-Glutamate:ammonia ligase (ADP-forming) (rxn00187_c0), EC 6.3.1.2
   NH3 + ATP + L-Glutamate => Phosphate + H+ + ADP + L-Glutamine  (cytosol)
   Genes: BJKHBEAE_03571